AGORA2 Rikenellaceae nov ERR2221101: Lipopolysaccharide biosynthesis
Organism: Rikenellaceae nov ERR2221101
30 reactions and 14 genes.

reaction | equation | compartment | EC | gene rule | PMID
KDOPSr: 3-deoxy-D-manno-octulosonic-acid 8-phosphate synthease, reversible | D-Arabinose 5-phosphate + H2O + Phosphoenolpyruvate <=> 3-Deoxy-D-manno-octulosonate 8-phosphate + phosphate | cytosol | 2.5.1.55 | ERR2221101.contigs.RAST.CDS.2592 or ERR2221101.contigs.RAST.CDS.2107 | -
KDOPP: 3-deoxy-manno-octulosonate-8-phosphatase | H2O + 3-Deoxy-D-manno-octulosonate 8-phosphate => 3-Deoxy-D-manno-2-octulosonate + phosphate | cytosol | 3.1.3.45 | ERR2221101.contigs.RAST.CDS.2027 or ERR2221101.contigs.RAST.CDS.2671 | -
KDOCT2: 3-deoxy-manno-octulosonate cytidylyltransferase | CTP + 3-Deoxy-D-manno-2-octulosonate => CMP-3-deoxy-D-manno-octulosonate + Diphosphate | cytosol | 2.7.7.38 | ERR2221101.contigs.RAST.CDS.1220 | -
CDOSKT: 3-deoxy-D-manno-octulosonic acid transferase | CMP-3-deoxy-D-manno-octulosonate + KDO-lipid IV(A) <=> CMP + H+ + KDO(2)-lipid IV(A) | cytosol | 2.4.99.13 | ERR2221101.contigs.RAST.CDS.350 | -
EDTXS1: Endotoxin Synthesis (lauroyl transferase) | Dodecanoyl-ACP (n-C12:0ACP) + KDO(2)-lipid IV(A) => acyl carrier protein + KDO(2)-lipid IV(A) with laurate | cytosol | 2.3.1.- | ERR2221101.contigs.RAST.CDS.1353 | -
EDTXS2: Endotoxin Synthesis (myristoyl transferase) | KDO(2)-lipid IV(A) with laurate + Myristoyl-ACP (n-C14:0ACP) => acyl carrier protein + KDO(2)-lipid (A) | cytosol | 2.3.1.- | - | -
HEPT1: heptosyltransferase I (LPS core synthesis) | ADP-L-glycero-D-manno-heptose + KDO(2)-lipid (A) => ADP + H+ + heptosyl-kdo2-lipidA | cytosol | 2.4.1.- | - | -
HEPT2: heptosyltransferase II (LPS core synthesis) | ADP-L-glycero-D-manno-heptose + heptosyl-kdo2-lipidA => ADP + H+ + heptosyl-heptosyl-kdo2-lipidA | cytosol | 2.4.1.- | - | -
HEPK1: LPS heptose kinase I (LPS core synthesis) | ATP + heptosyl-heptosyl-kdo2-lipidA => ADP + H+ + phospho-heptosyl-heptosyl-kdo2-lipidA | cytosol | 2.7.1.166 | - | -
HEPT3: heptosyltransferase III (LPS core synthesis) | ADP-L-glycero-D-manno-heptose + phospho-heptosyl-heptosyl-kdo2-lipidA => ADP + H+ + heptosyl-phospho-heptosyl-heptosyl-kdo2-lipidA | cytosol | 2.4.1.- | - | -
HEPK2: LPS heptose kinase II (LPS core synthesis) | ATP + heptosyl-phospho-heptosyl-heptosyl-kdo2-lipidA => ADP + H+ + phospho-heptosyl-phospho-heptosyl-heptosyl-kdo2-lipidA | cytosol | 2.7.1.167 | - | -
MOAT3C: 3-deoxy-D-manno-octulosonic acid transferase III (LPS core biosynthesis) | CMP-3-deoxy-D-manno-octulosonate + phospho-heptosyl-phospho-heptosyl-heptosyl-kdo2-lipidA => CMP + H+ + kdo-phospho-heptosyl-phospho-heptosyl-heptosyl-kdo2-lipidA | cytosol | 2.4.99.12 | - | -
RHAT1: rhamnosyltransferase I (LPS core biosynthesis) | dTDP-L-rhamnose + kdo-phospho-heptosyl-phospho-heptosyl-heptosyl-kdo2-lipidA => dTDP + H+ + inner core oligosaccharide lipid A (E coli) | cytosol | 2.4.1.- | - | -
GLCTR1: glucosyltransferase I (LPS core synthesis) | inner core oligosaccharide lipid A (E coli) + UDPglucose => glucosyl-inner core oligosaccharide lipid A + H+ + UDP | cytosol | 2.4.1.- | - | -
GALT1: galactosyltransferase I (LPS core synthesis) | glucosyl-inner core oligosaccharide lipid A + UDPglucose => galactosyl-glucosyl-inner core oligosaccharide lipid A + H+ + UDP | cytosol | 2.4.1.- | - | -
GLCTR2: glucosyltransferase II (LPS core synthesis) | galactosyl-glucosyl-inner core oligosaccharide lipid A + UDPglucose => glucosyl-galactosyl-glucosyl-inner core oligosaccharide lipid A + H+ + UDP | cytosol | 2.4.1.- | - | -
GLCTR3: glucosyltransferase III (LPS core synthesis) | glucosyl-galactosyl-glucosyl-inner core oligosaccharide lipid A + UDPglucose => glucosyl-glucosyl-galactosyl-glucosyl-inner core oligosaccharide lipid A + H+ + UDP | cytosol | 2.4.1.- | - | -
HEPT4: heptosyltransferase IV (LPS core synthesis) | ADP-L-glycero-D-manno-heptose + glucosyl-glucosyl-galactosyl-glucosyl-inner core oligosaccharide lipid A => ADP + core oligosaccharide lipid A + H+ | cytosol | 2.4.1.56 | - | -
MOAT: 3-deoxy-D-manno-octulosonic acid transferase | CMP-3-deoxy-D-manno-octulosonate + 2,3,23-Tetrakis(beta-hydroxymyristoyl)-D-glucosaminyl-1,6-beta-D-glucosamine 1,4-bisphosphate => CMP + H+ + KDO-lipid IV(A) | cytosol | 2.4.99.12 | ERR2221101.contigs.RAST.CDS.350 | -
S7PIr: sedoheptulose 7-phosphate isomerase (reversible) | Sedoheptulose 7-phosphate <=> D-Glycero-D-manno-heptose 7-phosphate | cytosol | 5.3.1.- | - | -
GMHEPK: D-glycero-D-manno-heptose 7-phosphate kinase | ATP + D-Glycero-D-manno-heptose 7-phosphate => ADP + D-Glycero-D-manno-heptose 1,7-bisphosphate + H+ | cytosol | 2.7.1.167, 2.7.7.70 | - | -
GMHEPPA: D-glycero-D-manno-heptose 1,7-bisphosphate phosphatase | D-Glycero-D-manno-heptose 1,7-bisphosphate + H2O => D-Glycero-D-manno-heptose 1-phosphate + phosphate | cytosol | 3.1.3.82, 3.1.3.83 | - | -
GMHEPAT: D-glycero-D-manno-hepose 1-phosphate adenyltransferase | ATP + D-Glycero-D-manno-heptose 1-phosphate + H+ => ADP-D-glycero-D-manno-heptose + Diphosphate | cytosol | 2.7.1.167, 2.7.7.70 | - | -
AGMHE: ADP-D-glycero-D-manno-heptose epimerase | ADP-D-glycero-D-manno-heptose => ADP-L-glycero-D-manno-heptose | cytosol | 5.1.3.20 | - | -
TDPDRRr: dTDP-4-dehydrorhamnose reductase, reversible | dTDP-4-dehydro-6-deoxy-L-mannose(2-) + H+ + NADPH <=> dTDP-L-rhamnose + NADP+ | cytosol | 1.1.1.133 | ERR2221101.contigs.RAST.CDS.2094 or ERR2221101.contigs.RAST.CDS.2605 | -
UHGADA: UDP-3-O-acetylglucosamine deacetylase | H2O + UDP-3-O-(3-hydroxytetradecanoyl)-N-acetylglucosamine => Acetate + UDP-3-O-(3-hydroxytetradecanoyl)-D-glucosamine | cytosol | 3.5.1.108 | - | -
U23GAAT: UDP-3-O-(3-hydroxymyristoyl)glucosamine acyltransferase | (R)-3-Hydroxytetradecanoyl-[acyl-carrier protein] + UDP-3-O-(3-hydroxytetradecanoyl)-D-glucosamine => acyl carrier protein + H+ + UDP-2,3-bis(3-hydroxytetradecanoyl)glucosamine | cytosol | 2.3.1.191 | ERR2221101.contigs.RAST.CDS.2274 or ERR2221101.contigs.RAST.CDS.2425 | -
LPADSS: Lipid A disaccaride synthase | 2,3-Bis(3-hydroxytetradecanoyl)-beta-D-glucosaminyl 1-phosphate + UDP-2,3-bis(3-hydroxytetradecanoyl)glucosamine => H+ + Lipid A Disaccharide + UDP | cytosol | 2.4.1.182 | ERR2221101.contigs.RAST.CDS.764 | -
TDSK: Tetraacyldisaccharide 4kinase | ATP + Lipid A Disaccharide => ADP + H+ + 2,3,23-Tetrakis(beta-hydroxymyristoyl)-D-glucosaminyl-1,6-beta-D-glucosamine 1,4-bisphosphate | cytosol | 2.7.1.130 | ERR2221101.contigs.RAST.CDS.95 | -
USHD: UDP-sugar hydrolase | H2O + UDP-2,3-bis(3-hydroxytetradecanoyl)glucosamine => 2 H+ + 2,3-Bis(3-hydroxytetradecanoyl)-beta-D-glucosaminyl 1-phosphate + UMP | cytosol | 3.6.1.45 | ERR2221101.contigs.RAST.CDS.1038 | -

Genes: ERR2221101.contigs.RAST.CDS.350, ERR2221101.contigs.RAST.CDS.1353, ERR2221101.contigs.RAST.CDS.1220, ERR2221101.contigs.RAST.CDS.2027, ERR2221101.contigs.RAST.CDS.2671, ERR2221101.contigs.RAST.CDS.2592, ERR2221101.contigs.RAST.CDS.2107, ERR2221101.contigs.RAST.CDS.764, ERR2221101.contigs.RAST.CDS.2094, ERR2221101.contigs.RAST.CDS.2605, ERR2221101.contigs.RAST.CDS.95, ERR2221101.contigs.RAST.CDS.2274, ERR2221101.contigs.RAST.CDS.2425, ERR2221101.contigs.RAST.CDS.1038